Tropane, piperidine and pyridine alkaloid biosynthesis in Geobacillus sp. (strain Y412MC52)
Subsystem of Path2Models BMID000000141119, a genome-scale metabolic model of Geobacillus sp. (strain Y412MC52). It holds 5 reactions and 5 genes.
The model assigns no subsystems; reactions are grouped by the KEGG pathway of their KEGG reaction, so a group may be only a fragment of its pathway. Arrows are two-way because the pipeline did not curate directions.

reaction | equation | compartment | EC | gene rule | PMID
L-lysine carboxy-lyase (cadaverine-forming) | H(+) + L-lysinium(1+) <=> CO(2) + cadaverine | intracellular | 4.1.1.18 | GYMC52_0965 | -
L-Phenylalanine:2-oxoglutarate aminotransferase | 2-oxoglutarate + L-phenylalanine <=> keto-phenylpyruvate + L-glutamate | intracellular | 2.6.1.1, 2.6.1.24, 2.6.1.42, 2.6.1.5, 2.6.1.57, 2.6.1.58, 2.6.1.60, 2.6.1.7, 2.6.1.9 | GYMC52_2180 or GYMC52_2154 or GYMC52_1987 | -
L-phenylalanine:pyruvate aminotransferase | pyruvate + L-phenylalanine <=> keto-phenylpyruvate + L-alanine zwitterion | intracellular | 2.6.1.58 | GYMC52_1987 or GYMC52_2154 or GYMC52_2180 | -
L-Lysine:NAD+ 6-oxidoreductase (deaminating) | H2O + L-lysinium(1+) + NAD(+) <=> H(+) + NADH(2-) + NH4(+) + allysine zwitterion | intracellular | 1.4.1.18 | MetaCyc_GH52_426_MONOMER | -
(S)-2-Amino-6-oxohexanoate hydro-lyase (spontaneous) | H(+) + H2O + L-1-piperideine-6-carboxylate <=> allysine zwitterion | intracellular | 1.4.1.18 | - | -